Pentose phosphate pathway in Escherichia coli str. K-12 substr. MG1655
Subsystem of e_coli_core_20260119_7314 (ranaabarghout/kinGEMs), a genome-scale metabolic model of Escherichia coli str. K-12 substr. MG1655. It holds 8 reactions and 11 genes.
The model file names no subsystems; reactions are grouped by the subsystem or pathway that their identifiers have in BiGG, VMH, KEGG or MetaCyc, so a group may be only a fragment of its pathway.

- Alpha-D-Ribose 5-phosphate => D-Ribulose 5-phosphate in the cytosol. Ribose-5-phosphate isomerase (EC 5.3.1.6), encoded by rpiA [b2914] or rpiB [b4090].
- D-Ribulose 5-phosphate => D-Xylulose 5-phosphate in the cytosol. Ribulose 5-phosphate 3-epimerase (EC 5.1.3.1), encoded by rpe [b3386] or sgcE [b4301].
- Alpha-D-Ribose 5-phosphate + D-Xylulose 5-phosphate => Glyceraldehyde 3-phosphate + Sedoheptulose 7-phosphate in the cytosol. Transketolase (EC 2.2.1.1), encoded by tktA [b2935] or tktB [b2465].
- Glyceraldehyde 3-phosphate + Sedoheptulose 7-phosphate => D-Erythrose 4-phosphate + D-Fructose 6-phosphate in the cytosol. Transaldolase (EC 2.2.1.2), encoded by talA [b2464] or talB [b0008].
- D-Erythrose 4-phosphate + D-Xylulose 5-phosphate => D-Fructose 6-phosphate + Glyceraldehyde 3-phosphate in the cytosol. Transketolase (EC 2.2.1.1), encoded by tktA [b2935] or tktB [b2465].
- D-Glucose 6-phosphate + Nicotinamide adenine dinucleotide phosphate => 6-phospho-D-glucono-1,5-lactone + H+ + Nicotinamide adenine dinucleotide phosphate - reduced in the cytosol. Glucose 6-phosphate dehydrogenase (EC 1.1.1.363, 1.1.1.49), encoded by zwf [b1852].
- 6-phospho-D-glucono-1,5-lactone + H2O => 6-Phospho-D-gluconate + H+ in the cytosol. 6-phosphogluconolactonase (EC 3.1.1.31), encoded by pgl [b0767].
- 6-Phospho-D-gluconate + Nicotinamide adenine dinucleotide phosphate => CO2 + Nicotinamide adenine dinucleotide phosphate - reduced + D-Ribulose 5-phosphate in the cytosol. Phosphogluconate dehydrogenase (EC 1.1.1.44, 1.1.1.351), encoded by gnd [b2029].

Genes: pgl, rpe, sgcE, rpiA, rpiB, talA, talB, tktA, tktB, zwf, gnd